A KEGG organism pathway
Organism: Candidatus Kuenenia stuttgartensis (Prokaryotes > Bacteria > Planctomycetota > Kuenenia)
Genes are placed on KEGG's reference pathway by orthology. The organism may not use every step.
Only part of this genome's gene assignments is listed here.

## Reaction sequence 1
1. L-Glutamine => Carbamoyl phosphate. 2 ATP + L-Glutamine + HCO3- + H2O <=> 2 ADP + Orthophosphate + L-Glutamate + Carbamoyl phosphate (R00575, EC 6.3.5.5). Catalysed by carbamoyl-phosphate synthase large subunit: carB (KSMBR1_0655); carbamoyl-phosphate synthase small subunit: carA (KSMBR1_0656).
2. Carbamoyl phosphate => N-Carbamoyl-L-aspartate. Carbamoyl phosphate + L-Aspartate <=> Orthophosphate + N-Carbamoyl-L-aspartate (R01397, EC 2.1.3.2). Catalysed by aspartate carbamoyltransferase catalytic subunit: pyrB (KSMBR1_0280); aspartate carbamoyltransferase regulatory subunit: pyrI (KSMBR1_0279).
3. N-Carbamoyl-L-aspartate => (S)-Dihydroorotate. (S)-Dihydroorotate + H2O <=> N-Carbamoyl-L-aspartate (R01993, EC 3.5.2.3). Catalysed by dihydroorotase: pyrC (KSMBR1_4088).
4. (S)-Dihydroorotate => Orotate. (S)-Dihydroorotate + NAD+ <=> Orotate + H+ + NADH (R01869, EC 1.3.1.14). Catalysed by dihydroorotate dehydrogenase electron transfer subunit: pyrK_1 (KSMBR1_0405); dihydroorotate dehydrogenase (NAD+) catalytic subunit: pyrD (KSMBR1_0406).
5. Orotate + 5-Phospho-alpha-D-ribose 1-diphosphate => Orotidine 5'-phosphate. Orotidine 5'-phosphate + Diphosphate <=> Orotate + 5-Phospho-alpha-D-ribose 1-diphosphate (R01870, EC 2.4.2.10). Catalysed by orotate phosphoribosyltransferase: pyrE (KSMBR1_2443).
6. Orotidine 5'-phosphate => UMP. Orotidine 5'-phosphate <=> UMP + CO2 (R00965, EC 4.1.1.23). Catalysed by orotidine-5'-phosphate decarboxylase: pyrF (KSMBR1_1023).

## Reaction sequence 2
1. UMP <=> UDP. ATP + UMP <=> ADP + UDP (R00158, EC 2.7.4.22). Catalysed by uridylate kinase: pyrH (KSMBR1_0674).
2. UDP <=> UTP. ATP + UDP <=> ADP + UTP (R00156, EC 2.7.4.6). Catalysed by nucleoside-diphosphate kinase: ndk_2 (KSMBR1_3078).
3. UTP => CTP. ATP + UTP + Ammonia <=> ADP + Orthophosphate + CTP (R00571, EC 6.3.4.2). Catalysed by CTP synthase: pyrG (KSMBR1_1636). Alternatively: ATP + UTP + L-Glutamine + H2O <=> ADP + Orthophosphate + CTP + L-Glutamate (R00573, EC 6.3.4.2). Catalysed by CTP synthase: pyrG.
4. CTP <=> CDP. ATP + CDP <=> ADP + CTP (R00570, EC 2.7.4.6). Catalysed by nucleoside-diphosphate kinase: ndk_2.

## Reaction sequence 3
1. L-Aspartate => Iminoaspartate. L-Aspartate + Oxygen <=> Iminoaspartate + Hydrogen peroxide (R00481, EC 1.4.3.16). Catalysed by L-aspartate oxidase: nadB (KSMBR1_2056).
2. Iminoaspartate => Quinolinate. Quinolinate + 2 H2O + Orthophosphate <=> Iminoaspartate + Glycerone phosphate (R04292, EC 2.5.1.72). Catalysed by quinolinate synthase: nadA (KSMBR1_3336).
3. Quinolinate => Nicotinate D-ribonucleotide. Nicotinate D-ribonucleotide + Diphosphate + CO2 <=> Quinolinate + 5-Phospho-alpha-D-ribose 1-diphosphate (R03348, EC 2.4.2.19). Catalysed by nicotinate-nucleotide pyrophosphorylase (carboxylating): nadC (KSMBR1_1913).
4. Nicotinate D-ribonucleotide => Deamino-NAD+. ATP + Nicotinate D-ribonucleotide <=> Diphosphate + Deamino-NAD+ (R03005, EC 2.7.7.18). Catalysed by nicotinate-nucleotide adenylyltransferase: nadD (KSMBR1_1573).
5. Deamino-NAD+ => NAD+. ATP + Deamino-NAD+ + L-Glutamine + H2O <=> AMP + Diphosphate + NAD+ + L-Glutamate (R00257, EC 6.3.5.1). Catalysed by NAD+ synthase (glutamine-hydrolysing): adgA_nadE (KSMBR1_0847).

## Reaction sequence 4
1. Pimeloyl-[acyl-carrier protein] => 8-Amino-7-oxononanoate. Pimeloyl-[acyl-carrier protein] + L-Alanine <=> 8-Amino-7-oxononanoate + Acyl-carrier protein + CO2 (R10124, EC 2.3.1.47). Catalysed by 8-amino-7-oxononanoate synthase: bioF (KSMBR1_3381).
2. New starting compound: Pimeloyl-CoA => 8-Amino-7-oxononanoate. Pimeloyl-CoA + L-Alanine <=> 8-Amino-7-oxononanoate + CoA + CO2 (R03210, EC 2.3.1.47). Catalysed by 8-amino-7-oxononanoate synthase: bioF.
3. 8-Amino-7-oxononanoate => 7,8-Diaminononanoate. S-Adenosyl-L-methionine + 8-Amino-7-oxononanoate <=> S-Adenosyl-4-methylthio-2-oxobutanoate + 7,8-Diaminononanoate (R03231, EC 2.6.1.62). Catalysed by adenosylmethionine---8-amino-7-oxononanoate aminotransferase: bioA (KSMBR1_0393).
4. 7,8-Diaminononanoate => Dethiobiotin. ATP + 7,8-Diaminononanoate + CO2 <=> ADP + Orthophosphate + Dethiobiotin (R03182, EC 6.3.3.3). Catalysed by dethiobiotin synthetase: bioD (KSMBR1_0394).
5. Dethiobiotin => Biotin. Dethiobiotin + Sulfur donor + 2 S-Adenosyl-L-methionine + 2 e- + 2 H+ <=> Biotin + 2 L-Methionine + 2 5'-Deoxyadenosine (R01078, EC 2.8.1.6). Catalysed by biotin synthase: bioB_1 (KSMBR1_2003), bioB_2 (KSMBR1_3382).

## Reaction sequence 5
1. IMP => N6-(1,2-Dicarboxyethyl)-AMP. GTP + IMP + L-Aspartate <=> GDP + Orthophosphate + N6-(1,2-Dicarboxyethyl)-AMP (R01135, EC 6.3.4.4). Catalysed by adenylosuccinate synthase: purA (KSMBR1_1207).
2. N6-(1,2-Dicarboxyethyl)-AMP => AMP. N6-(1,2-Dicarboxyethyl)-AMP <=> Fumarate + AMP (R01083, EC 4.3.2.2). Catalysed by adenylosuccinate lyase: purB (KSMBR1_1521).
3. AMP => ADP. ATP + AMP <=> 2 ADP (R00127, EC 2.7.4.3). Catalysed by adenylate kinase: adk (KSMBR1_2825).
4. ADP => ATP. ATP + NDP <=> ADP + Nucleoside triphosphate (R00331, EC 2.7.4.6). Catalysed by nucleoside-diphosphate kinase: ndk_2.

## Reaction sequence 6
1. Tetrahydrofolate => 5,10-Methylenetetrahydrofolate. 5,10-Methylenetetrahydrofolate + Glycine + H2O <=> Tetrahydrofolate + L-Serine (R00945, EC 2.1.2.1). Catalysed by glycine hydroxymethyltransferase: glyA (KSMBR1_1452).
2. 5,10-Methylenetetrahydrofolate <=> 5,10-Methenyltetrahydrofolate. 5,10-Methylenetetrahydrofolate + NADP+ <=> 5,10-Methenyltetrahydrofolate + NADPH (R01220, EC 1.5.1.5). Catalysed by methylenetetrahydrofolate dehydrogenase (NADP+) / methenyltetrahydrofolate cyclohydrolase: folD (KSMBR1_3289).
3. 5,10-Methenyltetrahydrofolate <=> 10-Formyltetrahydrofolate. 5,10-Methenyltetrahydrofolate + H2O <=> 10-Formyltetrahydrofolate + H+ (R01655, EC 3.5.4.9). Catalysed by methylenetetrahydrofolate dehydrogenase (NADP+) / methenyltetrahydrofolate cyclohydrolase: folD.
4. 10-Formyltetrahydrofolate => Tetrahydrofolate. Tetrahydrofolate + Formate + ATP <=> ADP + Orthophosphate + 10-Formyltetrahydrofolate (R00943, EC 6.3.4.3). Catalysed by formate--tetrahydrofolate ligase: ftsH_6 (KSMBR1_3178).

## Reaction sequence 7
1. Octanoyl-[acp] => [Lipoyl-carrier protein E2]-N6-octanoyl-L-lysine. Octanoyl-[acp] + Lipoyl-carrier protein E2 <=> [Lipoyl-carrier protein E2]-N6-octanoyl-L-lysine + Acyl-carrier protein (R12427, EC 2.3.1.181). Catalysed by lipoyl(octanoyl) transferase: KSMBR1_3309.
2. [Lipoyl-carrier protein E2]-N6-octanoyl-L-lysine => Enzyme N6-(dihydrolipoyl)lysine. [Lipoyl-carrier protein E2]-N6-octanoyl-L-lysine + [Fe-S] cluster scaffold protein carrying a [4Fe-4S]2+ cluster + 2 S-Adenosyl-L-methionine + 2 Reduced [2Fe-2S] ferredoxin + 8 H+ <=> Enzyme N6-(dihydrolipoyl)lysine + [Fe-S] cluster scaffold protein + 2 Hydrogen sulfide + 4 Fe2+ + 2 L-Methionine + 2 5'-Deoxyadenosine + 2 Oxidized [2Fe-2S] ferredoxin (R12423, EC 2.8.1.8). Catalysed by lipoyl synthase: lipA (KSMBR1_4055).
3. From the substrate of step 1: Octanoyl-[acp] => [Glycine cleavage system H]-N6-octanoyl-L-lysine. Octanoyl-[acp] + Glycine cleavage system H <=> [Glycine cleavage system H]-N6-octanoyl-L-lysine + Acyl-carrier protein (R12428, EC 2.3.1.181). Catalysed by lipoyl(octanoyl) transferase: KSMBR1_3309.
4. [Glycine cleavage system H]-N6-octanoyl-L-lysine => Dihydrolipoylprotein. [Glycine cleavage system H]-N6-octanoyl-L-lysine + [Fe-S] cluster scaffold protein carrying a [4Fe-4S]2+ cluster + 2 S-Adenosyl-L-methionine + 2 Reduced [2Fe-2S] ferredoxin + 8 H+ <=> Dihydrolipoylprotein + [Fe-S] cluster scaffold protein + 2 Hydrogen sulfide + 4 Fe2+ + 2 L-Methionine + 2 5'-Deoxyadenosine + 2 Oxidized [2Fe-2S] ferredoxin (R12424, EC 2.8.1.8). Catalysed by lipoyl synthase: lipA.

## Reaction sequence 8
1. Siroheme => 12,18-Didecarboxysiroheme. Siroheme <=> 12,18-Didecarboxysiroheme + 2 CO2 (R12000, EC 4.1.1.111). Catalysed by siroheme decarboxylase: nirD_nirG (KSMBR1_2939), nirH_nirL (KSMBR1_2940).
2. 12,18-Didecarboxysiroheme <=> Fe-coproporphyrin III (R12001). Catalysed by Fe-coproporphyrin III synthase: moaA_nirJ_pqqE_2 (KSMBR1_1711).
3. Fe-coproporphyrin III => Heme. Fe-coproporphyrin III + 2 S-Adenosyl-L-methionine <=> Heme + 2 CO2 + 2 5'-Deoxyadenosine + 2 L-Methionine (R12002, EC 1.3.98.6). Catalysed by AdoMet-dependent heme synthase: nirJ_3 (KSMBR1_1925), nirJ_4 (KSMBR1_3784).

## Reaction sequence 9 (genes listed for only part of it)
1. Uroporphyrinogen III => Precorrin 2. 2 S-Adenosyl-L-methionine + Uroporphyrinogen III <=> 2 S-Adenosyl-L-homocysteine + Precorrin 2 (R03194, EC 2.1.1.107). Catalysed by uroporphyrinogen III methyltransferase / synthase: cobA_1 (KSMBR1_0688).
2. Precorrin 2 => Sirohydrochlorin. Precorrin 2 + NAD+ <=> Sirohydrochlorin + NADH + H+ (R03947, EC 1.3.1.76). Catalysed by precorrin-2 dehydrogenase: cysG (KSMBR1_3803).
3. Sirohydrochlorin => Cobalt-sirohydrochlorin. Reaction R05807.
4. Cobalt-sirohydrochlorin => Cobalt-factor III. Cobalt-sirohydrochlorin + S-Adenosyl-L-methionine <=> Cobalt-factor III + S-Adenosyl-L-homocysteine (R05808, EC 2.1.1.151). Catalysed by precorrin-2/cobalt-factor-2 C20-methyltransferase: cobI (KSMBR1_3532).
5. Cobalt-factor III => Cobalt-precorrin 4. S-Adenosyl-L-methionine + Cobalt-factor III + Reduced acceptor <=> S-Adenosyl-L-homocysteine + Cobalt-precorrin 4 + Acceptor (R11580, EC 2.1.1.272). Catalysed by precorrin-3B C17-methyltransferase / cobalt-factor III methyltransferase: cobA_3 (KSMBR1_3670).
6. Cobalt-precorrin 4 => Cobalt-precorrin 5A. Cobalt-precorrin 4 + S-Adenosyl-L-methionine <=> Cobalt-precorrin 5A + S-Adenosyl-L-homocysteine (R05810, EC 2.1.1.271). Catalysed by precorrin-4/cobalt-precorrin-4 C11-methyltransferase: KSMBR1_3632.
7. Cobalt-precorrin 5A => Cobalt-precorrin 5B. Cobalt-precorrin 5A + H2O <=> Cobalt-precorrin 5B + Acetaldehyde (R07772, EC 3.7.1.12). Catalysed by cobalt-precorrin 5A hydrolase: KSMBR1_3669.
8. Cobalt-precorrin 5B => Cobalt-precorrin 6. Cobalt-precorrin 5B + S-Adenosyl-L-methionine <=> Cobalt-precorrin 6 + S-Adenosyl-L-homocysteine (R07773, EC 2.1.1.195). Catalysed by cobalt-precorrin-5B (C1)-methyltransferase: KSMBR1_3526.
9. Cobalt-precorrin 6 => Cobalt-dihydro-precorrin 6. Cobalt-precorrin 6 + NADH + H+ <=> Cobalt-dihydro-precorrin 6 + NAD+ (R05812, EC 1.3.1.106). Catalysed by precorrin-6A/cobalt-precorrin-6A reductase: cobK (KSMBR1_3457).
10. Cobalt-dihydro-precorrin 6 => Cobalt-precorrin 7. Reaction R07774.
11. Cobalt-precorrin 7 => Cobalt-precorrin 8. Reaction R07775.
12. Cobalt-precorrin 8 <=> Cobyrinate (R05814, EC 5.4.99.60). Catalysed by precorrin-8X/cobalt-precorrin-8 methylmutase: KSMBR1_3525.
13. Cobyrinate => Cob(II)yrinate a,c diamide. Cobyrinate + 2 L-Glutamine + 2 ATP + 2 H2O <=> Cob(II)yrinate a,c diamide + 2 L-Glutamate + 2 ADP + 2 Orthophosphate (R05815, EC 6.3.5.11). Catalysed by cobyrinic acid a,c-diamide synthase: cobB (KSMBR1_2990).

## Reaction sequence 10 (genes listed for only part of it)
1. Cob(II)yrinate a,c diamide => Adenosyl cobyrinate a,c diamide. 2 ATP + 2 Cob(II)yrinate a,c diamide + [Reduced NADPH---hemoprotein reductase] <=> 2 Triphosphate + 2 Adenosyl cobyrinate a,c diamide + [Oxidized NADPH---hemoprotein reductase] (R12184, EC 2.5.1.17). Catalysed by cob(I)alamin adenosyltransferase: cobA_2 (KSMBR1_1155).
2. Adenosyl cobyrinate a,c diamide => Adenosyl cobyrinate hexaamide. Adenosyl cobyrinate a,c diamide + 4 L-Glutamine + 4 ATP + 4 H2O <=> Adenosyl cobyrinate hexaamide + 4 L-Glutamate + 4 Orthophosphate + 4 ADP (R05225, EC 6.3.5.10). Catalysed by adenosylcobyric acid synthase: cbiP (KSMBR1_0204).
3. Adenosyl cobyrinate hexaamide => Adenosyl cobinamide. ATP + Adenosyl cobyrinate hexaamide + (R)-1-Aminopropan-2-ol <=> ADP + Orthophosphate + Adenosyl cobinamide (R07302, EC 6.3.1.10). Catalysed by adenosylcobinamide-phosphate synthase: cbiB (KSMBR1_0608).
4. Adenosyl cobinamide => Adenosyl cobinamide phosphate. Adenosyl cobinamide + ATP <=> Adenosyl cobinamide phosphate + ADP (R05221, EC 2.7.1.156). Catalysed by adenosylcobinamide kinase / adenosylcobinamide-phosphate guanylyltransferase: cobU (KSMBR1_3950). Alternatively: Adenosyl cobinamide + GTP <=> Adenosyl cobinamide phosphate + GDP (R06558, EC 2.7.1.156). Catalysed by adenosylcobinamide kinase / adenosylcobinamide-phosphate guanylyltransferase: cobU.
Alternative to steps 3-4: Adenosyl cobyrinate hexaamide => Adenosyl cobinamide phosphate. Adenosyl cobyrinate hexaamide + D-1-Aminopropan-2-ol O-phosphate + ATP <=> Adenosyl cobinamide phosphate + ADP + Orthophosphate (R06529, EC 6.3.1.10). Catalysed by adenosylcobinamide-phosphate synthase: cbiB.
5. Adenosyl cobinamide phosphate => Adenosine-GDP-cobinamide. Adenosyl cobinamide phosphate + GTP <=> Adenosine-GDP-cobinamide + Diphosphate (R05222, EC 2.7.7.62). Catalysed by adenosylcobinamide kinase / adenosylcobinamide-phosphate guanylyltransferase: cobU.
6. New starting compound: Dimethylbenzimidazole => N1-(5-Phospho-alpha-D-ribosyl)-5,6-dimethylbenzimidazole. Nicotinate D-ribonucleotide + Dimethylbenzimidazole <=> Nicotinate + N1-(5-Phospho-alpha-D-ribosyl)-5,6-dimethylbenzimidazole + H+ (R04148, EC 2.4.2.21). Catalysed by nicotinate-nucleotide--dimethylbenzimidazole phosphoribosyltransferase: cobT (KSMBR1_2767).
7. N1-(5-Phospho-alpha-D-ribosyl)-5,6-dimethylbenzimidazole => alpha-Ribazole. Reaction R04594.
8. Adenosine-GDP-cobinamide + alpha-Ribazole => Cobamide coenzyme. Cobamide coenzyme + GMP <=> Adenosine-GDP-cobinamide + alpha-Ribazole (R05223, EC 2.7.8.26). Catalysed by adenosylcobinamide-GDP ribazoletransferase: cobS (KSMBR1_3951).

## Reaction sequence 11 (genes listed for only part of it)
1. GTP => 2,5-Diamino-6-(5-phospho-D-ribosylamino)pyrimidin-4(3H)-one. GTP + 4 H2O <=> Formate + 2,5-Diamino-6-(5-phospho-D-ribosylamino)pyrimidin-4(3H)-one + 2 Orthophosphate (R00425, EC 3.5.4.25). Catalysed by 3,4-dihydroxy 2-butanone 4-phosphate synthase / GTP cyclohydrolase II: ribA (KSMBR1_0657).
2. 2,5-Diamino-6-(5-phospho-D-ribosylamino)pyrimidin-4(3H)-one => 5-Amino-6-(5'-phosphoribosylamino)uracil. 2,5-Diamino-6-(5-phospho-D-ribosylamino)pyrimidin-4(3H)-one + H2O <=> 5-Amino-6-(5'-phosphoribosylamino)uracil + Ammonia (R03459, EC 3.5.4.26). Catalysed by diaminohydroxyphosphoribosylaminopyrimidine deaminase / 5-amino-6-(5-phosphoribosylamino)uracil reductase: ribD (KSMBR1_3763).
3. 5-Amino-6-(5'-phosphoribosylamino)uracil => 5-Amino-6-(5'-phospho-D-ribitylamino)uracil. 5-Amino-6-(5'-phospho-D-ribitylamino)uracil + NADP+ <=> 5-Amino-6-(5'-phosphoribosylamino)uracil + NADPH + H+ (R03458, EC 1.1.1.193). Catalysed by diaminohydroxyphosphoribosylaminopyrimidine deaminase / 5-amino-6-(5-phosphoribosylamino)uracil reductase: ribD.
4. 5-Amino-6-(5'-phospho-D-ribitylamino)uracil => 5-Amino-6-(1-D-ribitylamino)uracil. Reaction R07280.
5. New starting compound: D-Ribulose 5-phosphate => L-3,4-Dihydroxybutan-2-one 4-phosphate. D-Ribulose 5-phosphate <=> L-3,4-Dihydroxybutan-2-one 4-phosphate + Formate (R07281, EC 4.1.99.12). Catalysed by 3,4-dihydroxy 2-butanone 4-phosphate synthase / GTP cyclohydrolase II: ribA.
6. 5-Amino-6-(1-D-ribitylamino)uracil + L-3,4-Dihydroxybutan-2-one 4-phosphate => 6,7-Dimethyl-8-(D-ribityl)lumazine. 5-Amino-6-(1-D-ribitylamino)uracil + L-3,4-Dihydroxybutan-2-one 4-phosphate <=> 6,7-Dimethyl-8-(D-ribityl)lumazine + 2 H2O + Orthophosphate (R04457, EC 2.5.1.78). Catalysed by 6,7-dimethyl-8-ribityllumazine synthase: ribH (KSMBR1_2008).
7. 6,7-Dimethyl-8-(D-ribityl)lumazine => Riboflavin. 2 6,7-Dimethyl-8-(D-ribityl)lumazine <=> Riboflavin + 5-Amino-6-(1-D-ribitylamino)uracil (R00066, EC 2.5.1.9). Catalysed by riboflavin synthase: ribC (KSMBR1_2727).
8. Riboflavin => FMN. ATP + Riboflavin <=> ADP + FMN (R00549, EC 2.7.1.26). Catalysed by riboflavin kinase / FMN adenylyltransferase: ribF (KSMBR1_0844).
9. FMN => FAD. ATP + FMN <=> Diphosphate + FAD (R00161, EC 2.7.7.2). Catalysed by riboflavin kinase / FMN adenylyltransferase: ribF.

## Reaction sequence 12 (genes listed for only part of it)
1. Uroporphyrinogen III => Precorrin 2. Reaction R03194 (cobA_1), as in step 1 of reaction sequence 9.
2. Precorrin 2 => Precorrin 3A. S-Adenosyl-L-methionine + Precorrin 2 <=> S-Adenosyl-L-homocysteine + Precorrin 3A + H+ (R03948, EC 2.1.1.130). Catalysed by precorrin-2/cobalt-factor-2 C20-methyltransferase: cobI.
3. Precorrin 3A => Precorrin 3B. Reaction R05217.
4. Precorrin 3B => Precorrin 4. S-Adenosyl-L-methionine + Precorrin 3B <=> S-Adenosyl-L-homocysteine + Precorrin 4 (R05180, EC 2.1.1.131). Catalysed by precorrin-3B C17-methyltransferase / cobalt-factor III methyltransferase: cobA_3.
5. Precorrin 4 => Precorrin 5. S-Adenosyl-L-methionine + Precorrin 4 <=> S-Adenosyl-L-homocysteine + Precorrin 5 (R05181, EC 2.1.1.133). Catalysed by precorrin-4/cobalt-precorrin-4 C11-methyltransferase: KSMBR1_3632.
6. Precorrin 5 => Precorrin 6X. Reaction R05219.
7. Precorrin 6X => Precorrin 6Y. Precorrin 6Y + NADP+ <=> Precorrin 6X + NADPH + H+ (R05150, EC 1.3.1.54). Catalysed by precorrin-6A/cobalt-precorrin-6A reductase: cobK.
8. Precorrin 6Y => Precorrin 8X. Reaction R05149.
9. Precorrin 8X <=> Hydrogenobyrinate (R05177, EC 5.4.99.61). Catalysed by precorrin-8X/cobalt-precorrin-8 methylmutase: KSMBR1_3525.
10. Hydrogenobyrinate => Hydrogenobyrinate a,c diamide. Hydrogenobyrinate + 2 L-Glutamine + 2 ATP + 2 H2O <=> Hydrogenobyrinate a,c diamide + 2 Orthophosphate + 2 L-Glutamate + 2 ADP (R05224, EC 6.3.5.9). Catalysed by cobyrinic acid a,c-diamide synthase: cobB.
11. Hydrogenobyrinate a,c diamide => Cob(II)yrinate a,c diamide. Hydrogenobyrinate a,c diamide + Cobalt ion + ATP + H2O <=> Cob(II)yrinate a,c diamide + Orthophosphate + ADP + H+ (R05227, EC 6.6.1.2). Catalysed by cobaltochelatase CobN: KSMBR1_3570.

## Reaction sequence 13 (genes listed for only part of it)
1. L-Glutamyl-tRNA(Glu) => (S)-4-Amino-5-oxopentanoate. L-Glutamyl-tRNA(Glu) + NADPH + H+ <=> (S)-4-Amino-5-oxopentanoate + tRNA(Glu) + NADP+ (R04109, EC 1.2.1.70). Catalysed by glutamyl-tRNA reductase: hemA (KSMBR1_3624).
2. (S)-4-Amino-5-oxopentanoate => 5-Aminolevulinate. 5-Aminolevulinate <=> (S)-4-Amino-5-oxopentanoate (R02272, EC 5.4.3.8). Catalysed by glutamate-1-semialdehyde 2,1-aminomutase: hemL (KSMBR1_0132).
3. 5-Aminolevulinate => Porphobilinogen. 2 5-Aminolevulinate <=> Porphobilinogen + 2 H2O (R00036, EC 4.2.1.24). Catalysed by porphobilinogen synthase: hemB (KSMBR1_2013).
4. Porphobilinogen => Hydroxymethylbilane. 4 Porphobilinogen + H2O <=> Hydroxymethylbilane + 4 Ammonia (R00084, EC 2.5.1.61). Catalysed by hydroxymethylbilane synthase: hemC (KSMBR1_3922).
5. Hydroxymethylbilane => Uroporphyrinogen III. Hydroxymethylbilane <=> Uroporphyrinogen III + H2O (R03165, EC 4.2.1.75). Catalysed by uroporphyrinogen III methyltransferase / synthase: cobA_1.
6. Uroporphyrinogen III => Precorrin 2. Reaction R03194 (cobA_1), as in step 1 of reaction sequence 9.
7. Precorrin 2 => Sirohydrochlorin. Reaction R03947 (cysG), as in step 2 of reaction sequence 9.
8. Sirohydrochlorin => Siroheme. Reaction R02864.

## Reaction sequence 14 (genes listed for only part of it)
1. Sulfur-carrier protein => Adenylyl-[sulfur-carrier protein]. Reaction R07459.
2. Adenylyl-[sulfur-carrier protein] => Thiocarboxy-[sulfur-carrier protein]. Reaction R07461.
3. New starting compound: L-Tyrosine => Iminoglycine. L-Tyrosine + S-Adenosyl-L-methionine + Reduced acceptor <=> Iminoglycine + 4-Cresol + 5'-Deoxyadenosine + L-Methionine + Acceptor (R10246, EC 4.1.99.19). Catalysed by 2-iminoacetate synthase: thiH (KSMBR1_2001).
4. 1-Deoxy-D-xylulose 5-phosphate + Iminoglycine + Thiocarboxy-[sulfur-carrier protein] => 2-[(2R,5Z)-2-Carboxy-4-methylthiazol-5(2H)-ylidene]ethyl phosphate. 1-Deoxy-D-xylulose 5-phosphate + Iminoglycine + Thiocarboxy-[sulfur-carrier protein] <=> 2-[(2R,5Z)-2-Carboxy-4-methylthiazol-5(2H)-ylidene]ethyl phosphate + Sulfur-carrier protein + 2 H2O (R10247, EC 2.8.1.10). Catalysed by thiazole synthase: thiG (KSMBR1_2388).
5. 2-[(2R,5Z)-2-Carboxy-4-methylthiazol-5(2H)-ylidene]ethyl phosphate => 2-(2-Carboxy-4-methylthiazol-5-yl)ethyl phosphate. Reaction R09977.
6. New starting compound: Aminoimidazole ribotide => 4-Amino-2-methyl-5-(phosphooxymethyl)pyrimidine. Aminoimidazole ribotide + S-Adenosyl-L-methionine <=> 4-Amino-2-methyl-5-(phosphooxymethyl)pyrimidine + 5'-Deoxyadenosine + L-Methionine + Formate + CO (R03472, EC 4.1.99.17). Catalysed by phosphomethylpyrimidine synthase: thiC_2 (KSMBR1_0949).
7. 4-Amino-2-methyl-5-(phosphooxymethyl)pyrimidine => 4-Amino-5-hydroxymethyl-2-methylpyrimidine diphosphate. ATP + 4-Amino-2-methyl-5-(phosphooxymethyl)pyrimidine <=> ADP + 4-Amino-5-hydroxymethyl-2-methylpyrimidine diphosphate (R04509, EC 2.7.4.7). Catalysed by hydroxymethylpyrimidine/phosphomethylpyrimidine kinase: thiD (KSMBR1_4056).
8. 4-Amino-5-hydroxymethyl-2-methylpyrimidine diphosphate + 2-(2-Carboxy-4-methylthiazol-5-yl)ethyl phosphate => Thiamin monophosphate. 4-Amino-5-hydroxymethyl-2-methylpyrimidine diphosphate + 2-(2-Carboxy-4-methylthiazol-5-yl)ethyl phosphate <=> Thiamin monophosphate + Diphosphate + CO2 (R10712, EC 2.5.1.3). Catalysed by thiamine-phosphate pyrophosphorylase: thiC_3 (KSMBR1_1520), thiE (KSMBR1_3163).
9. Thiamin monophosphate => Thiamin diphosphate. ATP + Thiamin monophosphate <=> ADP + Thiamin diphosphate (R00617, EC 2.7.4.16). Catalysed by thiamine-monophosphate kinase: KSMBR1_1096.

## Reaction sequence 15 (genes listed for only part of it)
1. Malonyl-[acyl-carrier protein] => Malonyl-[acp] methyl ester. Reaction R09543.
2. Malonyl-[acp] methyl ester => 3-Ketoglutaryl-[acp] methyl ester. Malonyl-[acp] methyl ester + Malonyl-[acyl-carrier protein] <=> 3-Ketoglutaryl-[acp] methyl ester + CO2 + Acyl-carrier protein (R10115, EC 2.3.1.179). Catalysed by 3-oxoacyl-[acyl-carrier-protein] synthase II: kasII (KSMBR1_0783), kas_1 (KSMBR1_0784), kas_2 (KSMBR1_0786), fabF_1 (KSMBR1_1178), fabF_2 (KSMBR1_3474), fabF_3 (KSMBR1_3475), fabF_4 (KSMBR1_3649), fabB (KSMBR1_3650).
3. 3-Ketoglutaryl-[acp] methyl ester => 3-Hydroxyglutaryl-[acp] methyl ester. 3-Ketoglutaryl-[acp] methyl ester + NADPH + H+ <=> 3-Hydroxyglutaryl-[acp] methyl ester + NADP+ (R10116, EC 1.1.1.100). Catalysed by 3-oxoacyl-[acyl-carrier protein] reductase: fabG_1 (KSMBR1_0061), fabG (KSMBR1_0791).
4. 3-Hydroxyglutaryl-[acp] methyl ester => Enoylglutaryl-[acp] methyl ester. 3-Hydroxyglutaryl-[acp] methyl ester <=> Enoylglutaryl-[acp] methyl ester + H2O (R10117, EC 4.2.1.59). Catalysed by 3-hydroxyacyl-[acyl-carrier-protein] dehydratase: fabZ (KSMBR1_0793), fabZ_1 (KSMBR1_3072), fabZ_2 (KSMBR1_3473).
5. Enoylglutaryl-[acp] methyl ester => Glutaryl-[acp] methyl ester. Reaction R10118.
6. Glutaryl-[acp] methyl ester => 3-Ketopimeloyl-[acp] methyl ester. Glutaryl-[acp] methyl ester + Malonyl-[acyl-carrier protein] <=> 3-Ketopimeloyl-[acp] methyl ester + CO2 + Acyl-carrier protein (R10119, EC 2.3.1.179). Catalysed by 3-oxoacyl-[acyl-carrier-protein] synthase II: kasII, kas_1, kas_2, fabF_1, fabF_2, fabF_3, fabF_4, fabB.
7. 3-Ketopimeloyl-[acp] methyl ester => 3-Hydroxypimeloyl-[acp] methyl ester. 3-Ketopimeloyl-[acp] methyl ester + NADPH + H+ <=> 3-Hydroxypimeloyl-[acp] methyl ester + NADP+ (R10120, EC 1.1.1.100). Catalysed by 3-oxoacyl-[acyl-carrier protein] reductase: fabG_1, fabG.
8. 3-Hydroxypimeloyl-[acp] methyl ester => Enoylpimeloyl-[acp] methyl ester. 3-Hydroxypimeloyl-[acp] methyl ester <=> Enoylpimeloyl-[acp] methyl ester + H2O (R10121, EC 4.2.1.59). Catalysed by 3-hydroxyacyl-[acyl-carrier-protein] dehydratase: fabZ, fabZ_1, fabZ_2.
9. Enoylpimeloyl-[acp] methyl ester => Pimeloyl-[acyl-carrier protein] methyl ester. Reaction R10122.
10. Pimeloyl-[acyl-carrier protein] methyl ester => Pimeloyl-[acyl-carrier protein]. Reaction R09725.

## Reaction sequence 16 (genes listed for only part of it)
1. Pantothenate => D-4'-Phosphopantothenate. ATP + Pantothenate <=> ADP + D-4'-Phosphopantothenate (R03018, EC 2.7.1.33). Catalysed by type III pantothenate kinase: KSMBR1_1730.
2. D-4'-Phosphopantothenate => (R)-4'-Phosphopantothenoyl-L-cysteine. CTP + D-4'-Phosphopantothenate + L-Cysteine <=> CMP + Diphosphate + (R)-4'-Phosphopantothenoyl-L-cysteine (R04231, EC 6.3.2.5). Catalysed by phosphopantothenate---cysteine ligase (CTP): KSMBR1_3286.
3. (R)-4'-Phosphopantothenoyl-L-cysteine => Pantetheine 4'-phosphate. Reaction R03269.
4. Pantetheine 4'-phosphate => Dephospho-CoA. ATP + Pantetheine 4'-phosphate <=> Diphosphate + Dephospho-CoA (R03035, EC 2.7.7.3). Catalysed by pantetheine-phosphate adenylyltransferase: coaD (KSMBR1_2060).
5. Dephospho-CoA => CoA. ATP + Dephospho-CoA <=> ADP + CoA (R00130, EC 2.7.1.24). Catalysed by dephospho-CoA kinase: coaE (KSMBR1_1994).

## Reaction sequence 17 (genes listed for only part of it)
1. GTP => (8S)-3',8-Cyclo-7,8-dihydroguanosine 5'-triphosphate. GTP + S-Adenosyl-L-methionine + Reduced acceptor <=> (8S)-3',8-Cyclo-7,8-dihydroguanosine 5'-triphosphate + 5'-Deoxyadenosine + L-Methionine + Acceptor (R09394, EC 4.1.99.22). Catalysed by GTP 3',8-cyclase: moaA (KSMBR1_2530).
2. (8S)-3',8-Cyclo-7,8-dihydroguanosine 5'-triphosphate => Precursor Z. (8S)-3',8-Cyclo-7,8-dihydroguanosine 5'-triphosphate + H2O <=> Precursor Z + Diphosphate (R11372, EC 4.6.1.17). Catalysed by cyclic pyranopterin monophosphate synthase: moaC (KSMBR1_2535).
3. Precursor Z => Molybdopterin. Reaction R09395.
4. Molybdopterin => Adenylated molybdopterin. ATP + Molybdopterin <=> Diphosphate + Adenylated molybdopterin (R09726, EC 2.7.7.75). Catalysed by molybdopterin adenylyltransferase: moaB (KSMBR1_0670).
5. Adenylated molybdopterin => Molybdoenzyme molybdenum cofactor. Adenylated molybdopterin + Molybdate <=> Molybdoenzyme molybdenum cofactor + AMP + H2O (R09735, EC 2.10.1.1). Catalysed by molybdopterin molybdotransferase: moeA_1 (KSMBR1_1645).

## Reaction sequence 18 (genes listed for only part of it)
1. Chorismate => 3-[(1-Carboxyvinyl)oxy]benzoate. Chorismate <=> 3-[(1-Carboxyvinyl)oxy]benzoate + H2O (R10666, EC 4.2.1.151). Catalysed by chorismate dehydratase: KSMBR1_0153.
2. 3-[(1-Carboxyvinyl)oxy]benzoate => 6-Amino-6-deoxyfutalosine. S-Adenosyl-L-methionine + 3-[(1-Carboxyvinyl)oxy]benzoate + H2O <=> 6-Amino-6-deoxyfutalosine + L-Methionine + HCO3- (R10667, EC 2.5.1.120). Catalysed by aminodeoxyfutalosine synthase: KSMBR1_1675.
3. 6-Amino-6-deoxyfutalosine => Futalosine. 6-Amino-6-deoxyfutalosine + H2O <=> Futalosine + Ammonia (R10695, EC 3.5.4.40). Catalysed by aminodeoxyfutalosine deaminase: atzA (KSMBR1_2154).
4. Futalosine => Dehypoxanthine futalosine. Reaction R08587.
5. Dehypoxanthine futalosine => Cyclic dehypoxanthine futalosine. Dehypoxanthine futalosine + S-Adenosyl-L-methionine <=> Cyclic dehypoxanthine futalosine + 5'-Deoxyadenosine + L-Methionine (R08588, EC 1.21.98.1). Catalysed by cyclic dehypoxanthinyl futalosine synthase: KSMBR1_0154.
6. Cyclic dehypoxanthine futalosine => 1,4-Dihydroxy-6-naphthoate. Reaction R08589.

## Reaction sequence 19 (genes listed for only part of it)
1. L-Valine <=> 3-Methyl-2-oxobutanoic acid. L-Valine + 2-Oxoglutarate <=> 3-Methyl-2-oxobutanoic acid + L-Glutamate (R01214, EC 2.6.1.42). Catalysed by branched-chain amino acid aminotransferase: ilvE_1 (KSMBR1_0273), ilvE_2 (KSMBR1_0536).
2. 3-Methyl-2-oxobutanoic acid => 2-Dehydropantoate. Reaction R01226.
3. 2-Dehydropantoate => (R)-Pantoate. Reaction R02472.
4. New starting compound: L-Aspartate => beta-Alanine. L-Aspartate <=> beta-Alanine + CO2 (R00489, EC 4.1.1.11). Catalysed by aspartate 1-decarboxylase: panD (KSMBR1_3042).
5. (R)-Pantoate + beta-Alanine => Pantothenate. ATP + (R)-Pantoate + beta-Alanine <=> AMP + Diphosphate + Pantothenate (R02473, EC 6.3.2.1). Catalysed by pantoate--beta-alanine ligase: panC (KSMBR1_0002).

## Further reactions
L-Glutamate => L-Glutamyl-tRNA(Glu). tRNA(Glu) + L-Glutamate + ATP <=> L-Glutamyl-tRNA(Glu) + Diphosphate + AMP (R05578, EC 6.1.1.17). Catalysed by glutamyl-tRNA synthetase: gltX (KSMBR1_1169).
Demethylmenaquinol => Menaquinol. Demethylmenaquinol + S-Adenosyl-L-methionine <=> Menaquinol + S-Adenosyl-L-homocysteine (R09736, EC 2.1.1.163). Catalysed by demethylmenaquinone methyltransferase / 2-methoxy-6-polyprenyl-1,4-benzoquinol methylase: menH (KSMBR1_3523).
4-Hydroxybenzoate + all-trans-Polyprenyl diphosphate => 4-Hydroxy-3-polyprenylbenzoate. all-trans-Polyprenyl diphosphate + 4-Hydroxybenzoate <=> 4-Hydroxy-3-polyprenylbenzoate + Diphosphate (R05000, EC 2.5.1.39). Catalysed by 4-hydroxybenzoate polyprenyltransferase: ubiA (KSMBR1_1532).
4-Hydroxy-3-polyprenylbenzoate => 2-Polyprenylphenol. 2-Polyprenylphenol + CO2 <=> 4-Hydroxy-3-polyprenylbenzoate (R04985, EC 4.1.1.98). Catalysed by flavin prenyltransferase: KSMBR1_2954.
2-Methoxy-6-all-trans-polyprenyl-1,4-benzoquinol => 5-Methoxy-2-methyl-3-(all-trans-polyprenyl)benzene-1,4-diol. S-Adenosyl-L-methionine + 2-Methoxy-6-all-trans-polyprenyl-1,4-benzoquinol <=> S-Adenosyl-L-homocysteine + 5-Methoxy-2-methyl-3-(all-trans-polyprenyl)benzene-1,4-diol (R09737, EC 2.1.1.201). Catalysed by demethylmenaquinone methyltransferase / 2-methoxy-6-polyprenyl-1,4-benzoquinol methylase: menH.
L-Formylkynurenine => L-Kynurenine. L-Formylkynurenine + H2O <=> Formate + L-Kynurenine (R01959, EC 3.5.1.9). Catalysed by arylformamidase: KSMBR1_3387.
6-(Hydroxymethyl)-7,8-dihydropterin => Dihydropteroate. 6-(Hydroxymethyl)-7,8-dihydropterin + 4-Aminobenzoate <=> Dihydropteroate + H2O (R03066, EC 2.5.1.15). Catalysed by dihydropteroate synthase: folP (KSMBR1_1198).
6-Hydroxymethyl-7,8-dihydropterin diphosphate => Dihydropteroate. 6-Hydroxymethyl-7,8-dihydropterin diphosphate + 4-Aminobenzoate <=> Diphosphate + Dihydropteroate (R03067, EC 2.5.1.15). Catalysed by dihydropteroate synthase: folP.
Dihydropteroate => Dihydrofolate. ATP + Dihydropteroate + L-Glutamate <=> ADP + Orthophosphate + Dihydrofolate (R02237, EC 6.3.2.12, 6.3.2.17). Catalysed by dihydrofolate synthase / folylpolyglutamate synthase: folC (KSMBR1_1507).
UDP-glucose => UDP-glucuronate. UDP-glucose + H2O + 2 NAD+ <=> UDP-glucuronate + 2 NADH + 2 H+ (R00286, EC 1.1.1.22). Catalysed by UDPglucose 6-dehydrogenase: KSMBR1_0073, KSMBR1_0537.
O-Phospho-4-hydroxy-L-threonine => 2-Amino-3-oxo-4-phosphonooxybutyrate. O-Phospho-4-hydroxy-L-threonine + NAD+ <=> 2-Amino-3-oxo-4-phosphonooxybutyrate + NADH + H+ (R05681, EC 1.1.1.262). Catalysed by 4-hydroxythreonine-4-phosphate dehydrogenase: pdxA (KSMBR1_2728).
2-Amino-3-oxo-4-phosphonooxybutyrate => 3-Amino-2-oxopropyl phosphate. 2-Amino-3-oxo-4-phosphonooxybutyrate <=> 3-Amino-2-oxopropyl phosphate + CO2 (R07406, EC 1.1.1.262). Catalysed by 4-hydroxythreonine-4-phosphate dehydrogenase: pdxA.
3-Amino-2-oxopropyl phosphate => Pyridoxine phosphate. 3-Amino-2-oxopropyl phosphate + 1-Deoxy-D-xylulose 5-phosphate <=> Pyridoxine phosphate + Orthophosphate + 2 H2O (R05838, EC 2.6.99.2). Catalysed by pyridoxine 5-phosphate synthase: pdxJ (KSMBR1_1195).
3-Aminopropanal => beta-Alanine. 3-Aminopropanal + NAD+ + H2O <=> beta-Alanine + NADH + H+ (R00904, EC 1.2.1.3). Catalysed by aldehyde dehydrogenase (NAD+): aldH (KSMBR1_3337).
8-Amino-7-(carboxyamino)nonanoate => Dethiobiotin. 8-Amino-7-(carboxyamino)nonanoate + ATP <=> Dethiobiotin + ADP + Orthophosphate (R12934, EC 6.3.3.3). Catalysed by dethiobiotin synthetase: bioD.
Chorismate => 4-Amino-4-deoxychorismate. Chorismate + L-Glutamine <=> 4-Amino-4-deoxychorismate + L-Glutamate (R01716, EC 2.6.1.85). Catalysed by para-aminobenzoate synthetase component II: trpG_1 (KSMBR1_1024).
Phylloquinone => Phylloquinol. Phylloquinone + NADH + H+ <=> Phylloquinol + NAD+ (R03816, EC 1.6.5.2). Catalysed by NAD(P)H dehydrogenase (quinone): wrbA (KSMBR1_3496).
GTP => 7,8-Dihydroneopterin 3'-triphosphate. GTP + H2O <=> 7,8-Dihydroneopterin 3'-triphosphate + Formate (R00424, EC 3.5.4.16). Catalysed by GTP cyclohydrolase IA: gch (KSMBR1_1193), folE (KSMBR1_1771).
7,8-Dihydroneopterin 3'-triphosphate => 6-Pyruvoyltetrahydropterin. 7,8-Dihydroneopterin 3'-triphosphate <=> 6-Pyruvoyltetrahydropterin + Triphosphate (R04286, EC 4.2.3.12). Catalysed by 6-pyruvoyltetrahydropterin/6-carboxytetrahydropterin synthase: KSMBR1_1056.
4-Methyl-5-(2-phosphooxyethyl)thiazole + 4-Amino-5-hydroxymethyl-2-methylpyrimidine diphosphate => Thiamin monophosphate. 4-Amino-5-hydroxymethyl-2-methylpyrimidine diphosphate + 4-Methyl-5-(2-phosphooxyethyl)thiazole <=> Diphosphate + Thiamin monophosphate (R03223, EC 2.5.1.3). Catalysed by thiamine-phosphate pyrophosphorylase: thiC_3, thiE.
Menaquinone => Menaquinol. Menaquinone + H+ + NADH <=> Menaquinol + NAD+ (R02964, EC 1.6.5.2). Catalysed by NAD(P)H dehydrogenase (quinone): wrbA.
NAD+ => NADP+. ATP + NAD+ <=> ADP + NADP+ (R00104, EC 2.7.1.23). Catalysed by NAD+ kinase: ppnK (KSMBR1_2065).
Tetrahydrofolate <=> THF-L-glutamate. ATP + Tetrahydrofolate + L-Glutamate <=> ADP + Orthophosphate + THF-L-glutamate (R00942, EC 6.3.2.17). Catalysed by dihydrofolate synthase / folylpolyglutamate synthase: folC.
UDP-glucuronate <=> UDP-D-galacturonate (R01385, EC 5.1.3.6). Catalysed by UDP-glucuronate 4-epimerase: lpsL_1 (KSMBR1_0418), lpsL_2 (KSMBR1_0907).
4-Amino-5-hydroxymethyl-2-methylpyrimidine => 4-Amino-2-methyl-5-(phosphooxymethyl)pyrimidine. ATP + 4-Amino-5-hydroxymethyl-2-methylpyrimidine <=> ADP + 4-Amino-2-methyl-5-(phosphooxymethyl)pyrimidine (R03471, EC 2.7.1.49). Catalysed by hydroxymethylpyrimidine/phosphomethylpyrimidine kinase: thiD.
Enzyme N6-(dihydrolipoyl)lysine <=> Enzyme N6-(lipoyl)lysine. Enzyme N6-(dihydrolipoyl)lysine + NAD+ <=> Enzyme N6-(lipoyl)lysine + NADH + H+ (R07618, EC 1.8.1.4). Catalysed by dihydrolipoyl dehydrogenase: pdhD (KSMBR1_3479).
L-Methionine => S-Adenosyl-L-methionine. Orthophosphate + Diphosphate + S-Adenosyl-L-methionine <=> ATP + L-Methionine + H2O (R00177, EC 2.5.1.6). Catalysed by S-adenosylmethionine synthetase: metK_1 (KSMBR1_2930), metK_2 (KSMBR1_3181).
Nicotinate => Nicotinate D-ribonucleotide. Nicotinate D-ribonucleotide + Diphosphate + ADP + Orthophosphate <=> Nicotinate + 5-Phospho-alpha-D-ribose 1-diphosphate + ATP + H2O + H+ (R01724, EC 6.3.4.21). Catalysed by nicotinate phosphoribosyltransferase: KSMBR1_0846.
Cob(I)alamin => Cobamide coenzyme. ATP + Cob(I)alamin <=> Triphosphate + Cobamide coenzyme (R01492, EC 2.5.1.17). Catalysed by cob(I)alamin adenosyltransferase: cobA_2.
L-Cysteine => [Enzyme]-S-sulfanylcysteine. [Enzyme]-cysteine + L-Cysteine <=> [Enzyme]-S-sulfanylcysteine + L-Alanine (R07460, EC 2.8.1.7). Catalysed by cysteine desulfurase: nifS_1 (KSMBR1_0727), nifS_2 (KSMBR1_1943), icsS (KSMBR1_2659).
THF-polyglutamate <=> THF-polyglutamate. ATP + THF-polyglutamate(n) + L-Glutamate <=> ADP + Orthophosphate + THF-polyglutamate(n+1) (R04241, EC 6.3.2.17). Catalysed by dihydrofolate synthase / folylpolyglutamate synthase: folC.

## Other genes on the map
folK_1 (KSMBR1_1774): strongly similar to 7,8-dihydro-6-hydroxymethylpterin-pyrophosphokinase [K00950; EC 2.7.6.3]
folK_2 (KSMBR1_1882): strongly similar to 2-amino-4-hydroxy-6-hydroxymethyldihydropteridine [K00950; EC 2.7.6.3]

This pathway is Biosynthesis of cofactors - Candidatus Kuenenia stuttgartensis.
KEGG pathway kst01240
Class: Pathway map

## Modules complete in this genome
Adenine ribonucleotide biosynthesis, IMP => ADP,ATP (M00049)
De novo pyrimidine biosynthesis, glutamine (+ PRPP) => UMP (M00051)
Pyrimidine ribonucleotide biosynthesis, UMP => UDP/UTP,CDP/CTP (M00052)
C1-unit interconversion, prokaryotes (M00140)
NAD biosynthesis, aspartate => quinolinate => NAD (M00115)
Biotin biosynthesis, pimeloyl-ACP/CoA => biotin (M00123)
Heme biosynthesis, archaea, siroheme => heme (M00847)
Lipoic acid biosynthesis, plants and bacteria, octanoyl-ACP => dihydrolipoyl-E2/H (M00881)
